Transport of unknown mechanism in an organism or community that the file does not name
Subsystem of iCZ843_M_2 (abzuniga22/gem3), a genome-scale metabolic model of an organism or community that the file does not name. It holds 3 reactions and 3 genes.
The model file names no subsystems; reactions are grouped by the subsystem or pathway that their identifiers have in BiGG, VMH, KEGG or MetaCyc, so a group may be only a fragment of its pathway.

1. acetamide transport, extracellular
   acetamide [extracellular] <-> acetamide [cytoplasm]

2. phosphate transport, extracellular
   H+ [extracellular] + Phosphate [extracellular] <-> H+ [cytoplasm] + Phosphate [cytoplasm]
   Genes: (maker_Scaffold_708-augustus-gene-0.102) or (genemark_Scaffold_132-abinit-gene-0.10) or (maker_Scaffold_210-snap-gene-0.15)

3. succinate transport via diffusion
   Succinate [extracellular] <-> Succinate [cytoplasm]

Genes: maker_Scaffold_708-augustus-gene-0.102, genemark_Scaffold_132-abinit-gene-0.10, maker_Scaffold_210-snap-gene-0.15